One subsystem of iJN1463 (areias03/tmCOM), a genome-scale metabolic model of an organism or community that the file does not name: 8 reactions.
The model file names no subsystems; reactions are grouped by the subsystem or pathway that their identifiers have in BiGG, VMH, KEGG or MetaCyc, so a group may be only a fragment of its pathway.

1. Glycogen synthase  ADPGlc   4 units
   4 ADPglucose C16H23N5O15P2 → 4 ADP C10H12N5O10P2 + Glycogen 4 units linear glucan + 4 H+  (cytosol)

2. 1 4 alpha glucan branching enzyme  glyg4n   bglyg4n
   Glycogen 4 units linear glucan → Branching glycogen 4 units  (cytosol)

3. Glycogen phosphorylase  4 units
   Branching glycogen 4 units + 4 Phosphate → 4 D-Glucose 1-phosphate  (cytosol)

4. Glycogen debranching enzyme  bglyg4n   glyg4n
   Branching glycogen 4 units → Glycogen 4 units linear glucan  (cytosol)

5. Glycogen phosphorylase  4 units
   Glycogen 4 units linear glucan + 4 Phosphate → 4 D-Glucose 1-phosphate  (cytosol)

6. Isoamylase
   Branching glycogen 4 units + H2O → Maltotetraose  (cytosol)

7. RXN-12960
   ATP C10H12N5O13P3 + Maltose C12H22O11 → ADP C10H12N5O10P2 + H+ + Alpha-maltose 1-phosphate  (cytosol)

8. Maltosyltransferase  4 units specific
   2 Alpha-maltose 1-phosphate → Glycogen 4 units linear glucan + 2 Phosphate  (cytosol)

Subsystem: Starch and sucrose metabolism